Pathway: Polyketide sugar unit biosynthesis - Francisella tularensis subsp. tularensis TIGB03
KEGG pathway ftg00523
Organism: Francisella tularensis subsp. tularensis TIGB03 (Prokaryotes > Bacteria > other Gammaproteobacteria > Francisella)
The steps and any description are KEGG's general ones. This genome's genes are matched to them by orthology.
Class: Metabolism > Metabolism of terpenoids and polyketides

dTDP-L-Rha biosynthesis, Glc-1P => dTDP-L-Rha (module M00793, partly present)
(1) D-Glucose 1-phosphate => dTDP-glucose. dTTP + D-Glucose 1-phosphate <=> Diphosphate + dTDP-glucose (R02328, EC 2.7.7.24). Catalysed by glucose-1-phosphate thymidylyltransferase: wbtL (FTU_1469).
(2) dTDP-glucose => dTDP-4-oxo-6-deoxy-D-glucose. dTDP-glucose <=> dTDP-4-oxo-6-deoxy-D-glucose + H2O (R06513, EC 4.2.1.46). Catalysed by dTDP-glucose 4,6-dehydratase: wbtM (FTU_1468).
(3) dTDP-4-oxo-6-deoxy-D-glucose => dTDP-4-dehydro-beta-L-rhamnose. Reaction R06514. No gene is listed for this step.
(4) dTDP-4-dehydro-beta-L-rhamnose => dTDP-L-rhamnose. Reaction R02777. No gene is listed for this step.

Compounds on the reference map, across all species
D-Glucose 1-phosphate; dTDP-4-dehydro-beta-L-rhamnose; dTDP-glucose; dTDP-6-deoxy-beta-L-talose; dTDP-L-rhamnose; dTDP-4-amino-4,6-dideoxy-D-glucose; dTDP-D-glucuronate; dTDP-3,4-dioxo-2,6-dideoxy-D-glucose; dTDP-D-fucose; dTDP-4-dimethylamino-4,6-dideoxy-5-C-methyl-D-allose; dTDP-4-oxo-5-C-methyl-L-rhamnose; dTDP-4-amino-4,6-dideoxy-5-C-methyl-D-allose; dTDP-4-oxo-6-deoxy-D-glucose; dTDP-3-oxo-6-deoxy-D-glucose; dTDP-3-oxo-4,6-dideoxy-D-glucose; dTDP-3-amino-3,4,6-trideoxy-D-glucose; dTDP-D-desosamine; dTDP-6-deoxy-D-allose; dTDP-3-methyl-4-oxo-2,6-dideoxy-L-allose; dTDP-L-mycarose; Maltol; dTDP-L-megosamine; dTDP-L-olivose; dTDP-L-oleandrose; dTDP-4-oxo-2,6-dideoxy-D-glucose; dTDP-3-amino-3,6-dideoxy-D-glucose; dTDP-4-oxo-6-deoxy-D-allose; dTDP-4-oxo-2,6-dideoxy-L-mannose; dTDP-4-oxo-2,6-dideoxy-D-allose; dTDP-D-mycaminose; dTDP-3-amino-2,3,6-trideoxy-4-keto-D-glucose; dTDP-5-dimethyl-L-lyxose; dTDP-3-oxo-2,6-dideoxy-D-glucose; dTDP-2,6-dideoxy-D-kanosamine; dTDP-D-angolosamine; dTDP-4-oxo-2,3,6-trideoxy-D-glucose; dTDP-4-amino-2,3,4,6-tetradeoxy-D-glucose; dTDP-D-forosamine; dTDP-3-methyl-4-oxo-2,6-dideoxy-D-glucose; dTDP-3-amino-3,6-dideoxy-alpha-D-galactopyranose; dTDP-3-dimethylamino-3,6-dideoxy-alpha-D-galactopyranose; dTDP-3-dehydro-6-deoxy-alpha-D-galactopyranose; dTDP-3-acetamido-3,6-dideoxy-alpha-D-galactopyranose; dTDP-alpha-D-fucofuranose; dTDP-3-O-methyl-4-oxo-2,6-dideoxy-L-mannose; dTDP-3-N,N-dimethylamino-2,3,6-trideoxy-4-keto-D-glucose; dTDP-3-N,N-dimethylamino-4-oxo-2,3,6-trideoxy-L-allose; dTDP-4-hydroxyamino-4,6-dideoxy-alpha-D-glucose; dTDP-4-deoxy-4-thio-alpha-D-digitoxose; dTDP-3-O-methyl-beta-L-rhamnose; dTDP-4-oxo-alpha-D-xylose; dTDP-4-oxo-2-deoxy-alpha-D-pentos-2-ene; dTDP-4-oxo-2-deoxy-beta-L-xylose; dTDP-4-amino-2,4-dideoxy-beta-L-xylose; dTDP-4-methylamino-2,4-dideoxy-beta-L-xylose; dTDP-4-ethylamino-3-O-methyl-2,4-dideoxy-L-threo-pentopyranose; dTDP-3-methyl-4-oxo-alpha-D-ribopyranose; dTDP-madurosamine
